Nitrogen metabolism in an organism or community that the file does not name
Subsystem of irreversible_cochliobolus_maize_leaf_community (niazchebuet/mazie_CH), a genome-scale metabolic model of an organism or community that the file does not name. It holds 39 reactions and 31 genes.
The model file names no subsystems; reactions are grouped by the subsystem or pathway that their identifiers have in BiGG, VMH, KEGG or MetaCyc, so a group may be only a fragment of its pathway.

- 3-Dehydroquinate -> 3-Dehydroshikimate + H2O in the cytosol. Catabolic 3-dehydroquinase (3-dehydroquinate dehydratase) (EC 4.2.1.10), encoded by 196108.
- H2O + (-)-Ureidoglycolate -> CO2 + Glyoxylate + 2 Ammonia in the cytosol. Ureidoglycolate hydrolase (EC 3.5.3.19), encoded by 400188.
- ATP + CO2 + H2O + Urea -> Urea-1-carboxylate + ADP + Orthophosphate in the cytosol. Urea carboxylase (EC 6.3.4.6), encoded by 391460.
- H2O + Urea-1-carboxylate -> 2 CO2 + 2 Ammonia in the cytosol. Allophanate hydrolase (EC 3.5.1.54), encoded by 391460.
- 16 H2O + 16 ATP + 8 H+ + 8 Reduced Ferredoxin + Nitrogen -> 16 ADP + 16 Orthophosphate + 2 Ammonia + 8 Oxidized Ferredoxin + Hydrogen in the d. reduced ferredoxin dinitrogen oxidoreductase (ATP-hydrolysing), encoded by GRMZM2G475884 or GRMZM2G122999 or GRMZM2G475884 or GRMZM2G159161 or GRMZM2G475884 or GRMZM2G040664 or GRMZM2G475884 or GRMZM2G344993 or GRMZM2G475884 or GRMZM2G316030 or GRMZM2G475884 or GRMZM2G026926 or GRMZM2G122999 or GRMZM2G159161 or GRMZM2G122999 or GRMZM2G040664 or GRMZM2G122999 or GRMZM2G344993 or GRMZM2G122999 or GRMZM2G316030 or GRMZM2G122999 or GRMZM2G026926 or GRMZM2G159161 or GRMZM2G040664 or GRMZM2G159161 or GRMZM2G344993 or GRMZM2G159161 or GRMZM2G316030 or GRMZM2G159161 or GRMZM2G026926 or GRMZM2G040664 or GRMZM2G344993 or GRMZM2G040664 or GRMZM2G316030 or GRMZM2G040664 or GRMZM2G026926 or GRMZM2G344993 or GRMZM2G316030 or GRMZM2G344993 or GRMZM2G026926 or GRMZM2G316030 or GRMZM2G026926.
- H2O + CO2 -> H+ + HCO3 in the cytosol. carbonate hydro-lyase (carbon-dioxide-forming), encoded by GRMZM2G009633 or GRMZM2G140885 or GRMZM2G009633 or GRMZM2G094165 or GRMZM2G009633 or GRMZM2G145101 or GRMZM2G009633 or GRMZM2G037177 or GRMZM2G009633 or GRMZM2G087259 or GRMZM2G009633 or GRMZM2G164182 or GRMZM2G009633 or GRMZM2G046924 or GRMZM2G009633 or GRMZM2G348512 or GRMZM2G009633 or GRMZM2G121878 or GRMZM2G009633 or GRMZM5G807267 or GRMZM2G009633 or GRMZM2G024495 or GRMZM2G009633 or GRMZM2G088208 or GRMZM2G009633 or GRMZM2G414528 or GRMZM2G009633 or GRMZM2G113165 or GRMZM2G009633 or GRMZM2G113191 or GRMZM2G140885 or GRMZM2G094165 or GRMZM2G140885 or GRMZM2G145101 or GRMZM2G140885 or GRMZM2G037177 or GRMZM2G140885 or GRMZM2G087259 or GRMZM2G140885 or GRMZM2G164182 or GRMZM2G140885 or GRMZM2G046924 or GRMZM2G140885 or GRMZM2G348512 or GRMZM2G140885 or GRMZM2G121878 or GRMZM2G140885 or GRMZM5G807267 or GRMZM2G140885 or GRMZM2G024495 or GRMZM2G140885 or GRMZM2G088208 or GRMZM2G140885 or GRMZM2G414528 or GRMZM2G140885 or GRMZM2G113165 or GRMZM2G140885 or GRMZM2G113191 or GRMZM2G094165 or GRMZM2G145101 or GRMZM2G094165 or GRMZM2G037177 or GRMZM2G094165 or GRMZM2G087259 or GRMZM2G094165 or GRMZM2G164182 or GRMZM2G094165 or GRMZM2G046924 or GRMZM2G094165 or GRMZM2G348512 or GRMZM2G094165 or GRMZM2G121878 or GRMZM2G094165 or GRMZM5G807267 or GRMZM2G094165 or GRMZM2G024495 or GRMZM2G094165 or GRMZM2G088208 or GRMZM2G094165 or GRMZM2G414528 or GRMZM2G094165 or GRMZM2G113165 or GRMZM2G094165 or GRMZM2G113191 or GRMZM2G145101 or GRMZM2G037177 or GRMZM2G145101 or GRMZM2G087259 or GRMZM2G145101 or GRMZM2G164182 or GRMZM2G145101 or GRMZM2G046924 or GRMZM2G145101 or GRMZM2G348512 or GRMZM2G145101 or GRMZM2G121878 or GRMZM2G145101 or GRMZM5G807267 or GRMZM2G145101 or GRMZM2G024495 or GRMZM2G145101 or GRMZM2G088208 or GRMZM2G145101 or GRMZM2G414528 or GRMZM2G145101 or GRMZM2G113165 or GRMZM2G145101 or GRMZM2G113191 or GRMZM2G037177 or GRMZM2G087259 or GRMZM2G037177 or GRMZM2G164182 or GRMZM2G037177 or GRMZM2G046924 or GRMZM2G037177 or GRMZM2G348512 or GRMZM2G037177 or GRMZM2G121878 or GRMZM2G037177 or GRMZM5G807267 or GRMZM2G037177 or GRMZM2G024495 or GRMZM2G037177 or GRMZM2G088208 or GRMZM2G037177 or GRMZM2G414528 or GRMZM2G037177 or GRMZM2G113165 or GRMZM2G037177 or GRMZM2G113191 or GRMZM2G087259 or GRMZM2G164182 or GRMZM2G087259 or GRMZM2G046924 or GRMZM2G087259 or GRMZM2G348512 or GRMZM2G087259 or GRMZM2G121878 or GRMZM2G087259 or GRMZM5G807267 or GRMZM2G087259 or GRMZM2G024495 or GRMZM2G087259 or GRMZM2G088208 or GRMZM2G087259 or GRMZM2G414528 or GRMZM2G087259 or GRMZM2G113165 or GRMZM2G087259 or GRMZM2G113191 or GRMZM2G164182 or GRMZM2G046924 or GRMZM2G164182 or GRMZM2G348512 or GRMZM2G164182 or GRMZM2G121878 or GRMZM2G164182 or GRMZM5G807267 or GRMZM2G164182 or GRMZM2G024495 or GRMZM2G164182 or GRMZM2G088208 or GRMZM2G164182 or GRMZM2G414528 or GRMZM2G164182 or GRMZM2G113165 or GRMZM2G164182 or GRMZM2G113191 or GRMZM2G046924 or GRMZM2G348512 or GRMZM2G046924 or GRMZM2G121878 or GRMZM2G046924 or GRMZM5G807267 or GRMZM2G046924 or GRMZM2G024495 or GRMZM2G046924 or GRMZM2G088208 or GRMZM2G046924 or GRMZM2G414528 or GRMZM2G046924 or GRMZM2G113165 or GRMZM2G046924 or GRMZM2G113191 or GRMZM2G348512 or GRMZM2G121878 or GRMZM2G348512 or GRMZM5G807267 or GRMZM2G348512 or GRMZM2G024495 or GRMZM2G348512 or GRMZM2G088208 or GRMZM2G348512 or GRMZM2G414528 or GRMZM2G348512 or GRMZM2G113165 or GRMZM2G348512 or GRMZM2G113191 or GRMZM2G121878 or GRMZM5G807267 or GRMZM2G121878 or GRMZM2G024495 or GRMZM2G121878 or GRMZM2G088208 or GRMZM2G121878 or GRMZM2G414528 or GRMZM2G121878 or GRMZM2G113165 or GRMZM2G121878 or GRMZM2G113191 or GRMZM5G807267 or GRMZM2G024495 or GRMZM5G807267 or GRMZM2G088208 or GRMZM5G807267 or GRMZM2G414528 or GRMZM5G807267 or GRMZM2G113165 or GRMZM5G807267 or GRMZM2G113191 or GRMZM2G024495 or GRMZM2G088208 or GRMZM2G024495 or GRMZM2G414528 or GRMZM2G024495 or GRMZM2G113165 or GRMZM2G024495 or GRMZM2G113191 or GRMZM2G088208 or GRMZM2G414528 or GRMZM2G088208 or GRMZM2G113165 or GRMZM2G088208 or GRMZM2G113191 or GRMZM2G414528 or GRMZM2G113165 or GRMZM2G414528 or GRMZM2G113191 or GRMZM2G113165 or GRMZM2G113191.
- Cyanate + H+ + HCO3 -> Carbamate + CO2 in the cytosol. carbamate hydro-lyase|cyanate hydratase |cyanate C-N-lyase, encoded by GRMZM2G134747.
- Carbamate -> Ammonia + CO2 in the cytosol. carbamate hydro-lyase, encoded by GRMZM2G134747.
- H2O + CO2 -> H+ + HCO3 in the mitochondrion. carbonate hydro-lyase (carbon-dioxide-forming), encoded by GRMZM2G009633 or GRMZM2G140885 or GRMZM2G009633 or GRMZM2G094165 or GRMZM2G009633 or GRMZM2G145101 or GRMZM2G009633 or GRMZM2G037177 or GRMZM2G009633 or GRMZM2G087259 or GRMZM2G009633 or GRMZM2G164182 or GRMZM2G009633 or GRMZM2G046924 or GRMZM2G009633 or GRMZM2G348512 or GRMZM2G009633 or GRMZM2G121878 or GRMZM2G009633 or GRMZM5G807267 or GRMZM2G009633 or GRMZM2G024495 or GRMZM2G009633 or GRMZM2G088208 or GRMZM2G009633 or GRMZM2G414528 or GRMZM2G009633 or GRMZM2G113165 or GRMZM2G009633 or GRMZM2G113191 or GRMZM2G140885 or GRMZM2G094165 or GRMZM2G140885 or GRMZM2G145101 or GRMZM2G140885 or GRMZM2G037177 or GRMZM2G140885 or GRMZM2G087259 or GRMZM2G140885 or GRMZM2G164182 or GRMZM2G140885 or GRMZM2G046924 or GRMZM2G140885 or GRMZM2G348512 or GRMZM2G140885 or GRMZM2G121878 or GRMZM2G140885 or GRMZM5G807267 or GRMZM2G140885 or GRMZM2G024495 or GRMZM2G140885 or GRMZM2G088208 or GRMZM2G140885 or GRMZM2G414528 or GRMZM2G140885 or GRMZM2G113165 or GRMZM2G140885 or GRMZM2G113191 or GRMZM2G094165 or GRMZM2G145101 or GRMZM2G094165 or GRMZM2G037177 or GRMZM2G094165 or GRMZM2G087259 or GRMZM2G094165 or GRMZM2G164182 or GRMZM2G094165 or GRMZM2G046924 or GRMZM2G094165 or GRMZM2G348512 or GRMZM2G094165 or GRMZM2G121878 or GRMZM2G094165 or GRMZM5G807267 or GRMZM2G094165 or GRMZM2G024495 or GRMZM2G094165 or GRMZM2G088208 or GRMZM2G094165 or GRMZM2G414528 or GRMZM2G094165 or GRMZM2G113165 or GRMZM2G094165 or GRMZM2G113191 or GRMZM2G145101 or GRMZM2G037177 or GRMZM2G145101 or GRMZM2G087259 or GRMZM2G145101 or GRMZM2G164182 or GRMZM2G145101 or GRMZM2G046924 or GRMZM2G145101 or GRMZM2G348512 or GRMZM2G145101 or GRMZM2G121878 or GRMZM2G145101 or GRMZM5G807267 or GRMZM2G145101 or GRMZM2G024495 or GRMZM2G145101 or GRMZM2G088208 or GRMZM2G145101 or GRMZM2G414528 or GRMZM2G145101 or GRMZM2G113165 or GRMZM2G145101 or GRMZM2G113191 or GRMZM2G037177 or GRMZM2G087259 or GRMZM2G037177 or GRMZM2G164182 or GRMZM2G037177 or GRMZM2G046924 or GRMZM2G037177 or GRMZM2G348512 or GRMZM2G037177 or GRMZM2G121878 or GRMZM2G037177 or GRMZM5G807267 or GRMZM2G037177 or GRMZM2G024495 or GRMZM2G037177 or GRMZM2G088208 or GRMZM2G037177 or GRMZM2G414528 or GRMZM2G037177 or GRMZM2G113165 or GRMZM2G037177 or GRMZM2G113191 or GRMZM2G087259 or GRMZM2G164182 or GRMZM2G087259 or GRMZM2G046924 or GRMZM2G087259 or GRMZM2G348512 or GRMZM2G087259 or GRMZM2G121878 or GRMZM2G087259 or GRMZM5G807267 or GRMZM2G087259 or GRMZM2G024495 or GRMZM2G087259 or GRMZM2G088208 or GRMZM2G087259 or GRMZM2G414528 or GRMZM2G087259 or GRMZM2G113165 or GRMZM2G087259 or GRMZM2G113191 or GRMZM2G164182 or GRMZM2G046924 or GRMZM2G164182 or GRMZM2G348512 or GRMZM2G164182 or GRMZM2G121878 or GRMZM2G164182 or GRMZM5G807267 or GRMZM2G164182 or GRMZM2G024495 or GRMZM2G164182 or GRMZM2G088208 or GRMZM2G164182 or GRMZM2G414528 or GRMZM2G164182 or GRMZM2G113165 or GRMZM2G164182 or GRMZM2G113191 or GRMZM2G046924 or GRMZM2G348512 or GRMZM2G046924 or GRMZM2G121878 or GRMZM2G046924 or GRMZM5G807267 or GRMZM2G046924 or GRMZM2G024495 or GRMZM2G046924 or GRMZM2G088208 or GRMZM2G046924 or GRMZM2G414528 or GRMZM2G046924 or GRMZM2G113165 or GRMZM2G046924 or GRMZM2G113191 or GRMZM2G348512 or GRMZM2G121878 or GRMZM2G348512 or GRMZM5G807267 or GRMZM2G348512 or GRMZM2G024495 or GRMZM2G348512 or GRMZM2G088208 or GRMZM2G348512 or GRMZM2G414528 or GRMZM2G348512 or GRMZM2G113165 or GRMZM2G348512 or GRMZM2G113191 or GRMZM2G121878 or GRMZM5G807267 or GRMZM2G121878 or GRMZM2G024495 or GRMZM2G121878 or GRMZM2G088208 or GRMZM2G121878 or GRMZM2G414528 or GRMZM2G121878 or GRMZM2G113165 or GRMZM2G121878 or GRMZM2G113191 or GRMZM5G807267 or GRMZM2G024495 or GRMZM5G807267 or GRMZM2G088208 or GRMZM5G807267 or GRMZM2G414528 or GRMZM5G807267 or GRMZM2G113165 or GRMZM5G807267 or GRMZM2G113191 or GRMZM2G024495 or GRMZM2G088208 or GRMZM2G024495 or GRMZM2G414528 or GRMZM2G024495 or GRMZM2G113165 or GRMZM2G024495 or GRMZM2G113191 or GRMZM2G088208 or GRMZM2G414528 or GRMZM2G088208 or GRMZM2G113165 or GRMZM2G088208 or GRMZM2G113191 or GRMZM2G414528 or GRMZM2G113165 or GRMZM2G414528 or GRMZM2G113191 or GRMZM2G113165 or GRMZM2G113191.
- Cyanate + H+ + HCO3 -> Carbamate + CO2 in the mitochondrion. carbamate hydro-lyase|cyanate hydratase |cyanate C-N-lyase, encoded by GRMZM2G134747.
- Carbamate -> CO2 + Ammonia in the mitochondrion. carbamate hydro-lyase, encoded by GRMZM2G134747.
- H2O + CO2 -> H+ + HCO3 in the compartment p. carbonate hydro-lyase (carbon-dioxide-forming), encoded by GRMZM2G009633 or GRMZM2G140885 or GRMZM2G009633 or GRMZM2G094165 or GRMZM2G009633 or GRMZM2G145101 or GRMZM2G009633 or GRMZM2G037177 or GRMZM2G009633 or GRMZM2G087259 or GRMZM2G009633 or GRMZM2G164182 or GRMZM2G009633 or GRMZM2G046924 or GRMZM2G009633 or GRMZM2G348512 or GRMZM2G009633 or GRMZM2G121878 or GRMZM2G009633 or GRMZM5G807267 or GRMZM2G009633 or GRMZM2G024495 or GRMZM2G009633 or GRMZM2G088208 or GRMZM2G009633 or GRMZM2G414528 or GRMZM2G009633 or GRMZM2G113165 or GRMZM2G009633 or GRMZM2G113191 or GRMZM2G140885 or GRMZM2G094165 or GRMZM2G140885 or GRMZM2G145101 or GRMZM2G140885 or GRMZM2G037177 or GRMZM2G140885 or GRMZM2G087259 or GRMZM2G140885 or GRMZM2G164182 or GRMZM2G140885 or GRMZM2G046924 or GRMZM2G140885 or GRMZM2G348512 or GRMZM2G140885 or GRMZM2G121878 or GRMZM2G140885 or GRMZM5G807267 or GRMZM2G140885 or GRMZM2G024495 or GRMZM2G140885 or GRMZM2G088208 or GRMZM2G140885 or GRMZM2G414528 or GRMZM2G140885 or GRMZM2G113165 or GRMZM2G140885 or GRMZM2G113191 or GRMZM2G094165 or GRMZM2G145101 or GRMZM2G094165 or GRMZM2G037177 or GRMZM2G094165 or GRMZM2G087259 or GRMZM2G094165 or GRMZM2G164182 or GRMZM2G094165 or GRMZM2G046924 or GRMZM2G094165 or GRMZM2G348512 or GRMZM2G094165 or GRMZM2G121878 or GRMZM2G094165 or GRMZM5G807267 or GRMZM2G094165 or GRMZM2G024495 or GRMZM2G094165 or GRMZM2G088208 or GRMZM2G094165 or GRMZM2G414528 or GRMZM2G094165 or GRMZM2G113165 or GRMZM2G094165 or GRMZM2G113191 or GRMZM2G145101 or GRMZM2G037177 or GRMZM2G145101 or GRMZM2G087259 or GRMZM2G145101 or GRMZM2G164182 or GRMZM2G145101 or GRMZM2G046924 or GRMZM2G145101 or GRMZM2G348512 or GRMZM2G145101 or GRMZM2G121878 or GRMZM2G145101 or GRMZM5G807267 or GRMZM2G145101 or GRMZM2G024495 or GRMZM2G145101 or GRMZM2G088208 or GRMZM2G145101 or GRMZM2G414528 or GRMZM2G145101 or GRMZM2G113165 or GRMZM2G145101 or GRMZM2G113191 or GRMZM2G037177 or GRMZM2G087259 or GRMZM2G037177 or GRMZM2G164182 or GRMZM2G037177 or GRMZM2G046924 or GRMZM2G037177 or GRMZM2G348512 or GRMZM2G037177 or GRMZM2G121878 or GRMZM2G037177 or GRMZM5G807267 or GRMZM2G037177 or GRMZM2G024495 or GRMZM2G037177 or GRMZM2G088208 or GRMZM2G037177 or GRMZM2G414528 or GRMZM2G037177 or GRMZM2G113165 or GRMZM2G037177 or GRMZM2G113191 or GRMZM2G087259 or GRMZM2G164182 or GRMZM2G087259 or GRMZM2G046924 or GRMZM2G087259 or GRMZM2G348512 or GRMZM2G087259 or GRMZM2G121878 or GRMZM2G087259 or GRMZM5G807267 or GRMZM2G087259 or GRMZM2G024495 or GRMZM2G087259 or GRMZM2G088208 or GRMZM2G087259 or GRMZM2G414528 or GRMZM2G087259 or GRMZM2G113165 or GRMZM2G087259 or GRMZM2G113191 or GRMZM2G164182 or GRMZM2G046924 or GRMZM2G164182 or GRMZM2G348512 or GRMZM2G164182 or GRMZM2G121878 or GRMZM2G164182 or GRMZM5G807267 or GRMZM2G164182 or GRMZM2G024495 or GRMZM2G164182 or GRMZM2G088208 or GRMZM2G164182 or GRMZM2G414528 or GRMZM2G164182 or GRMZM2G113165 or GRMZM2G164182 or GRMZM2G113191 or GRMZM2G046924 or GRMZM2G348512 or GRMZM2G046924 or GRMZM2G121878 or GRMZM2G046924 or GRMZM5G807267 or GRMZM2G046924 or GRMZM2G024495 or GRMZM2G046924 or GRMZM2G088208 or GRMZM2G046924 or GRMZM2G414528 or GRMZM2G046924 or GRMZM2G113165 or GRMZM2G046924 or GRMZM2G113191 or GRMZM2G348512 or GRMZM2G121878 or GRMZM2G348512 or GRMZM5G807267 or GRMZM2G348512 or GRMZM2G024495 or GRMZM2G348512 or GRMZM2G088208 or GRMZM2G348512 or GRMZM2G414528 or GRMZM2G348512 or GRMZM2G113165 or GRMZM2G348512 or GRMZM2G113191 or GRMZM2G121878 or GRMZM5G807267 or GRMZM2G121878 or GRMZM2G024495 or GRMZM2G121878 or GRMZM2G088208 or GRMZM2G121878 or GRMZM2G414528 or GRMZM2G121878 or GRMZM2G113165 or GRMZM2G121878 or GRMZM2G113191 or GRMZM5G807267 or GRMZM2G024495 or GRMZM5G807267 or GRMZM2G088208 or GRMZM5G807267 or GRMZM2G414528 or GRMZM5G807267 or GRMZM2G113165 or GRMZM5G807267 or GRMZM2G113191 or GRMZM2G024495 or GRMZM2G088208 or GRMZM2G024495 or GRMZM2G414528 or GRMZM2G024495 or GRMZM2G113165 or GRMZM2G024495 or GRMZM2G113191 or GRMZM2G088208 or GRMZM2G414528 or GRMZM2G088208 or GRMZM2G113165 or GRMZM2G088208 or GRMZM2G113191 or GRMZM2G414528 or GRMZM2G113165 or GRMZM2G414528 or GRMZM2G113191 or GRMZM2G113165 or GRMZM2G113191.
- Cyanate + H+ + HCO3 -> Carbamate + CO2 in the compartment p. carbamate hydro-lyase|cyanate hydratase |cyanate C-N-lyase, encoded by GRMZM2G134747.
- Carbamate -> CO2 + Ammonia in the compartment p. carbamate hydro-lyase, encoded by GRMZM2G134747.
- H2O + CO2 -> H+ + HCO3 in the d. carbonate hydro-lyase (carbon-dioxide-forming), encoded by GRMZM2G009633 or GRMZM2G140885 or GRMZM2G009633 or GRMZM2G094165 or GRMZM2G009633 or GRMZM2G145101 or GRMZM2G009633 or GRMZM2G037177 or GRMZM2G009633 or GRMZM2G087259 or GRMZM2G009633 or GRMZM2G164182 or GRMZM2G009633 or GRMZM2G046924 or GRMZM2G009633 or GRMZM2G348512 or GRMZM2G009633 or GRMZM2G121878 or GRMZM2G009633 or GRMZM5G807267 or GRMZM2G009633 or GRMZM2G024495 or GRMZM2G009633 or GRMZM2G088208 or GRMZM2G009633 or GRMZM2G414528 or GRMZM2G009633 or GRMZM2G113165 or GRMZM2G009633 or GRMZM2G113191 or GRMZM2G140885 or GRMZM2G094165 or GRMZM2G140885 or GRMZM2G145101 or GRMZM2G140885 or GRMZM2G037177 or GRMZM2G140885 or GRMZM2G087259 or GRMZM2G140885 or GRMZM2G164182 or GRMZM2G140885 or GRMZM2G046924 or GRMZM2G140885 or GRMZM2G348512 or GRMZM2G140885 or GRMZM2G121878 or GRMZM2G140885 or GRMZM5G807267 or GRMZM2G140885 or GRMZM2G024495 or GRMZM2G140885 or GRMZM2G088208 or GRMZM2G140885 or GRMZM2G414528 or GRMZM2G140885 or GRMZM2G113165 or GRMZM2G140885 or GRMZM2G113191 or GRMZM2G094165 or GRMZM2G145101 or GRMZM2G094165 or GRMZM2G037177 or GRMZM2G094165 or GRMZM2G087259 or GRMZM2G094165 or GRMZM2G164182 or GRMZM2G094165 or GRMZM2G046924 or GRMZM2G094165 or GRMZM2G348512 or GRMZM2G094165 or GRMZM2G121878 or GRMZM2G094165 or GRMZM5G807267 or GRMZM2G094165 or GRMZM2G024495 or GRMZM2G094165 or GRMZM2G088208 or GRMZM2G094165 or GRMZM2G414528 or GRMZM2G094165 or GRMZM2G113165 or GRMZM2G094165 or GRMZM2G113191 or GRMZM2G145101 or GRMZM2G037177 or GRMZM2G145101 or GRMZM2G087259 or GRMZM2G145101 or GRMZM2G164182 or GRMZM2G145101 or GRMZM2G046924 or GRMZM2G145101 or GRMZM2G348512 or GRMZM2G145101 or GRMZM2G121878 or GRMZM2G145101 or GRMZM5G807267 or GRMZM2G145101 or GRMZM2G024495 or GRMZM2G145101 or GRMZM2G088208 or GRMZM2G145101 or GRMZM2G414528 or GRMZM2G145101 or GRMZM2G113165 or GRMZM2G145101 or GRMZM2G113191 or GRMZM2G037177 or GRMZM2G087259 or GRMZM2G037177 or GRMZM2G164182 or GRMZM2G037177 or GRMZM2G046924 or GRMZM2G037177 or GRMZM2G348512 or GRMZM2G037177 or GRMZM2G121878 or GRMZM2G037177 or GRMZM5G807267 or GRMZM2G037177 or GRMZM2G024495 or GRMZM2G037177 or GRMZM2G088208 or GRMZM2G037177 or GRMZM2G414528 or GRMZM2G037177 or GRMZM2G113165 or GRMZM2G037177 or GRMZM2G113191 or GRMZM2G087259 or GRMZM2G164182 or GRMZM2G087259 or GRMZM2G046924 or GRMZM2G087259 or GRMZM2G348512 or GRMZM2G087259 or GRMZM2G121878 or GRMZM2G087259 or GRMZM5G807267 or GRMZM2G087259 or GRMZM2G024495 or GRMZM2G087259 or GRMZM2G088208 or GRMZM2G087259 or GRMZM2G414528 or GRMZM2G087259 or GRMZM2G113165 or GRMZM2G087259 or GRMZM2G113191 or GRMZM2G164182 or GRMZM2G046924 or GRMZM2G164182 or GRMZM2G348512 or GRMZM2G164182 or GRMZM2G121878 or GRMZM2G164182 or GRMZM5G807267 or GRMZM2G164182 or GRMZM2G024495 or GRMZM2G164182 or GRMZM2G088208 or GRMZM2G164182 or GRMZM2G414528 or GRMZM2G164182 or GRMZM2G113165 or GRMZM2G164182 or GRMZM2G113191 or GRMZM2G046924 or GRMZM2G348512 or GRMZM2G046924 or GRMZM2G121878 or GRMZM2G046924 or GRMZM5G807267 or GRMZM2G046924 or GRMZM2G024495 or GRMZM2G046924 or GRMZM2G088208 or GRMZM2G046924 or GRMZM2G414528 or GRMZM2G046924 or GRMZM2G113165 or GRMZM2G046924 or GRMZM2G113191 or GRMZM2G348512 or GRMZM2G121878 or GRMZM2G348512 or GRMZM5G807267 or GRMZM2G348512 or GRMZM2G024495 or GRMZM2G348512 or GRMZM2G088208 or GRMZM2G348512 or GRMZM2G414528 or GRMZM2G348512 or GRMZM2G113165 or GRMZM2G348512 or GRMZM2G113191 or GRMZM2G121878 or GRMZM5G807267 or GRMZM2G121878 or GRMZM2G024495 or GRMZM2G121878 or GRMZM2G088208 or GRMZM2G121878 or GRMZM2G414528 or GRMZM2G121878 or GRMZM2G113165 or GRMZM2G121878 or GRMZM2G113191 or GRMZM5G807267 or GRMZM2G024495 or GRMZM5G807267 or GRMZM2G088208 or GRMZM5G807267 or GRMZM2G414528 or GRMZM5G807267 or GRMZM2G113165 or GRMZM5G807267 or GRMZM2G113191 or GRMZM2G024495 or GRMZM2G088208 or GRMZM2G024495 or GRMZM2G414528 or GRMZM2G024495 or GRMZM2G113165 or GRMZM2G024495 or GRMZM2G113191 or GRMZM2G088208 or GRMZM2G414528 or GRMZM2G088208 or GRMZM2G113165 or GRMZM2G088208 or GRMZM2G113191 or GRMZM2G414528 or GRMZM2G113165 or GRMZM2G414528 or GRMZM2G113191 or GRMZM2G113165 or GRMZM2G113191.
- Cyanate + H+ + HCO3 -> Carbamate + CO2 in the d. carbamate hydro-lyase|cyanate hydratase |cyanate C-N-lyase, encoded by GRMZM2G134747.
- Carbamate -> Ammonia + CO2 in the d. carbamate hydro-lyase, encoded by GRMZM2G134747.
- H2O + CO2 -> H+ + HCO3 in the nucleus. carbonate hydro-lyase (carbon-dioxide-forming), encoded by GRMZM2G009633 or GRMZM2G140885 or GRMZM2G009633 or GRMZM2G094165 or GRMZM2G009633 or GRMZM2G145101 or GRMZM2G009633 or GRMZM2G037177 or GRMZM2G009633 or GRMZM2G087259 or GRMZM2G009633 or GRMZM2G164182 or GRMZM2G009633 or GRMZM2G046924 or GRMZM2G009633 or GRMZM2G348512 or GRMZM2G009633 or GRMZM2G121878 or GRMZM2G009633 or GRMZM5G807267 or GRMZM2G009633 or GRMZM2G024495 or GRMZM2G009633 or GRMZM2G088208 or GRMZM2G009633 or GRMZM2G414528 or GRMZM2G009633 or GRMZM2G113165 or GRMZM2G009633 or GRMZM2G113191 or GRMZM2G140885 or GRMZM2G094165 or GRMZM2G140885 or GRMZM2G145101 or GRMZM2G140885 or GRMZM2G037177 or GRMZM2G140885 or GRMZM2G087259 or GRMZM2G140885 or GRMZM2G164182 or GRMZM2G140885 or GRMZM2G046924 or GRMZM2G140885 or GRMZM2G348512 or GRMZM2G140885 or GRMZM2G121878 or GRMZM2G140885 or GRMZM5G807267 or GRMZM2G140885 or GRMZM2G024495 or GRMZM2G140885 or GRMZM2G088208 or GRMZM2G140885 or GRMZM2G414528 or GRMZM2G140885 or GRMZM2G113165 or GRMZM2G140885 or GRMZM2G113191 or GRMZM2G094165 or GRMZM2G145101 or GRMZM2G094165 or GRMZM2G037177 or GRMZM2G094165 or GRMZM2G087259 or GRMZM2G094165 or GRMZM2G164182 or GRMZM2G094165 or GRMZM2G046924 or GRMZM2G094165 or GRMZM2G348512 or GRMZM2G094165 or GRMZM2G121878 or GRMZM2G094165 or GRMZM5G807267 or GRMZM2G094165 or GRMZM2G024495 or GRMZM2G094165 or GRMZM2G088208 or GRMZM2G094165 or GRMZM2G414528 or GRMZM2G094165 or GRMZM2G113165 or GRMZM2G094165 or GRMZM2G113191 or GRMZM2G145101 or GRMZM2G037177 or GRMZM2G145101 or GRMZM2G087259 or GRMZM2G145101 or GRMZM2G164182 or GRMZM2G145101 or GRMZM2G046924 or GRMZM2G145101 or GRMZM2G348512 or GRMZM2G145101 or GRMZM2G121878 or GRMZM2G145101 or GRMZM5G807267 or GRMZM2G145101 or GRMZM2G024495 or GRMZM2G145101 or GRMZM2G088208 or GRMZM2G145101 or GRMZM2G414528 or GRMZM2G145101 or GRMZM2G113165 or GRMZM2G145101 or GRMZM2G113191 or GRMZM2G037177 or GRMZM2G087259 or GRMZM2G037177 or GRMZM2G164182 or GRMZM2G037177 or GRMZM2G046924 or GRMZM2G037177 or GRMZM2G348512 or GRMZM2G037177 or GRMZM2G121878 or GRMZM2G037177 or GRMZM5G807267 or GRMZM2G037177 or GRMZM2G024495 or GRMZM2G037177 or GRMZM2G088208 or GRMZM2G037177 or GRMZM2G414528 or GRMZM2G037177 or GRMZM2G113165 or GRMZM2G037177 or GRMZM2G113191 or GRMZM2G087259 or GRMZM2G164182 or GRMZM2G087259 or GRMZM2G046924 or GRMZM2G087259 or GRMZM2G348512 or GRMZM2G087259 or GRMZM2G121878 or GRMZM2G087259 or GRMZM5G807267 or GRMZM2G087259 or GRMZM2G024495 or GRMZM2G087259 or GRMZM2G088208 or GRMZM2G087259 or GRMZM2G414528 or GRMZM2G087259 or GRMZM2G113165 or GRMZM2G087259 or GRMZM2G113191 or GRMZM2G164182 or GRMZM2G046924 or GRMZM2G164182 or GRMZM2G348512 or GRMZM2G164182 or GRMZM2G121878 or GRMZM2G164182 or GRMZM5G807267 or GRMZM2G164182 or GRMZM2G024495 or GRMZM2G164182 or GRMZM2G088208 or GRMZM2G164182 or GRMZM2G414528 or GRMZM2G164182 or GRMZM2G113165 or GRMZM2G164182 or GRMZM2G113191 or GRMZM2G046924 or GRMZM2G348512 or GRMZM2G046924 or GRMZM2G121878 or GRMZM2G046924 or GRMZM5G807267 or GRMZM2G046924 or GRMZM2G024495 or GRMZM2G046924 or GRMZM2G088208 or GRMZM2G046924 or GRMZM2G414528 or GRMZM2G046924 or GRMZM2G113165 or GRMZM2G046924 or GRMZM2G113191 or GRMZM2G348512 or GRMZM2G121878 or GRMZM2G348512 or GRMZM5G807267 or GRMZM2G348512 or GRMZM2G024495 or GRMZM2G348512 or GRMZM2G088208 or GRMZM2G348512 or GRMZM2G414528 or GRMZM2G348512 or GRMZM2G113165 or GRMZM2G348512 or GRMZM2G113191 or GRMZM2G121878 or GRMZM5G807267 or GRMZM2G121878 or GRMZM2G024495 or GRMZM2G121878 or GRMZM2G088208 or GRMZM2G121878 or GRMZM2G414528 or GRMZM2G121878 or GRMZM2G113165 or GRMZM2G121878 or GRMZM2G113191 or GRMZM5G807267 or GRMZM2G024495 or GRMZM5G807267 or GRMZM2G088208 or GRMZM5G807267 or GRMZM2G414528 or GRMZM5G807267 or GRMZM2G113165 or GRMZM5G807267 or GRMZM2G113191 or GRMZM2G024495 or GRMZM2G088208 or GRMZM2G024495 or GRMZM2G414528 or GRMZM2G024495 or GRMZM2G113165 or GRMZM2G024495 or GRMZM2G113191 or GRMZM2G088208 or GRMZM2G414528 or GRMZM2G088208 or GRMZM2G113165 or GRMZM2G088208 or GRMZM2G113191 or GRMZM2G414528 or GRMZM2G113165 or GRMZM2G414528 or GRMZM2G113191 or GRMZM2G113165 or GRMZM2G113191.
- Cyanate + H+ + HCO3 -> Carbamate + CO2 in the nucleus. carbamate hydro-lyase|cyanate hydratase |cyanate C-N-lyase, encoded by GRMZM2G134747.
- Carbamate -> CO2 + Ammonia in the nucleus. carbamate hydro-lyase, encoded by GRMZM2G134747.
- H2O + CO2 -> H+ + HCO3 in the q. carbonate hydro-lyase (carbon-dioxide-forming), encoded by GRMZM2G009633 or GRMZM2G140885 or GRMZM2G009633 or GRMZM2G094165 or GRMZM2G009633 or GRMZM2G145101 or GRMZM2G009633 or GRMZM2G037177 or GRMZM2G009633 or GRMZM2G087259 or GRMZM2G009633 or GRMZM2G164182 or GRMZM2G009633 or GRMZM2G046924 or GRMZM2G009633 or GRMZM2G348512 or GRMZM2G009633 or GRMZM2G121878 or GRMZM2G009633 or GRMZM5G807267 or GRMZM2G009633 or GRMZM2G024495 or GRMZM2G009633 or GRMZM2G088208 or GRMZM2G009633 or GRMZM2G414528 or GRMZM2G009633 or GRMZM2G113165 or GRMZM2G009633 or GRMZM2G113191 or GRMZM2G140885 or GRMZM2G094165 or GRMZM2G140885 or GRMZM2G145101 or GRMZM2G140885 or GRMZM2G037177 or GRMZM2G140885 or GRMZM2G087259 or GRMZM2G140885 or GRMZM2G164182 or GRMZM2G140885 or GRMZM2G046924 or GRMZM2G140885 or GRMZM2G348512 or GRMZM2G140885 or GRMZM2G121878 or GRMZM2G140885 or GRMZM5G807267 or GRMZM2G140885 or GRMZM2G024495 or GRMZM2G140885 or GRMZM2G088208 or GRMZM2G140885 or GRMZM2G414528 or GRMZM2G140885 or GRMZM2G113165 or GRMZM2G140885 or GRMZM2G113191 or GRMZM2G094165 or GRMZM2G145101 or GRMZM2G094165 or GRMZM2G037177 or GRMZM2G094165 or GRMZM2G087259 or GRMZM2G094165 or GRMZM2G164182 or GRMZM2G094165 or GRMZM2G046924 or GRMZM2G094165 or GRMZM2G348512 or GRMZM2G094165 or GRMZM2G121878 or GRMZM2G094165 or GRMZM5G807267 or GRMZM2G094165 or GRMZM2G024495 or GRMZM2G094165 or GRMZM2G088208 or GRMZM2G094165 or GRMZM2G414528 or GRMZM2G094165 or GRMZM2G113165 or GRMZM2G094165 or GRMZM2G113191 or GRMZM2G145101 or GRMZM2G037177 or GRMZM2G145101 or GRMZM2G087259 or GRMZM2G145101 or GRMZM2G164182 or GRMZM2G145101 or GRMZM2G046924 or GRMZM2G145101 or GRMZM2G348512 or GRMZM2G145101 or GRMZM2G121878 or GRMZM2G145101 or GRMZM5G807267 or GRMZM2G145101 or GRMZM2G024495 or GRMZM2G145101 or GRMZM2G088208 or GRMZM2G145101 or GRMZM2G414528 or GRMZM2G145101 or GRMZM2G113165 or GRMZM2G145101 or GRMZM2G113191 or GRMZM2G037177 or GRMZM2G087259 or GRMZM2G037177 or GRMZM2G164182 or GRMZM2G037177 or GRMZM2G046924 or GRMZM2G037177 or GRMZM2G348512 or GRMZM2G037177 or GRMZM2G121878 or GRMZM2G037177 or GRMZM5G807267 or GRMZM2G037177 or GRMZM2G024495 or GRMZM2G037177 or GRMZM2G088208 or GRMZM2G037177 or GRMZM2G414528 or GRMZM2G037177 or GRMZM2G113165 or GRMZM2G037177 or GRMZM2G113191 or GRMZM2G087259 or GRMZM2G164182 or GRMZM2G087259 or GRMZM2G046924 or GRMZM2G087259 or GRMZM2G348512 or GRMZM2G087259 or GRMZM2G121878 or GRMZM2G087259 or GRMZM5G807267 or GRMZM2G087259 or GRMZM2G024495 or GRMZM2G087259 or GRMZM2G088208 or GRMZM2G087259 or GRMZM2G414528 or GRMZM2G087259 or GRMZM2G113165 or GRMZM2G087259 or GRMZM2G113191 or GRMZM2G164182 or GRMZM2G046924 or GRMZM2G164182 or GRMZM2G348512 or GRMZM2G164182 or GRMZM2G121878 or GRMZM2G164182 or GRMZM5G807267 or GRMZM2G164182 or GRMZM2G024495 or GRMZM2G164182 or GRMZM2G088208 or GRMZM2G164182 or GRMZM2G414528 or GRMZM2G164182 or GRMZM2G113165 or GRMZM2G164182 or GRMZM2G113191 or GRMZM2G046924 or GRMZM2G348512 or GRMZM2G046924 or GRMZM2G121878 or GRMZM2G046924 or GRMZM5G807267 or GRMZM2G046924 or GRMZM2G024495 or GRMZM2G046924 or GRMZM2G088208 or GRMZM2G046924 or GRMZM2G414528 or GRMZM2G046924 or GRMZM2G113165 or GRMZM2G046924 or GRMZM2G113191 or GRMZM2G348512 or GRMZM2G121878 or GRMZM2G348512 or GRMZM5G807267 or GRMZM2G348512 or GRMZM2G024495 or GRMZM2G348512 or GRMZM2G088208 or GRMZM2G348512 or GRMZM2G414528 or GRMZM2G348512 or GRMZM2G113165 or GRMZM2G348512 or GRMZM2G113191 or GRMZM2G121878 or GRMZM5G807267 or GRMZM2G121878 or GRMZM2G024495 or GRMZM2G121878 or GRMZM2G088208 or GRMZM2G121878 or GRMZM2G414528 or GRMZM2G121878 or GRMZM2G113165 or GRMZM2G121878 or GRMZM2G113191 or GRMZM5G807267 or GRMZM2G024495 or GRMZM5G807267 or GRMZM2G088208 or GRMZM5G807267 or GRMZM2G414528 or GRMZM5G807267 or GRMZM2G113165 or GRMZM5G807267 or GRMZM2G113191 or GRMZM2G024495 or GRMZM2G088208 or GRMZM2G024495 or GRMZM2G414528 or GRMZM2G024495 or GRMZM2G113165 or GRMZM2G024495 or GRMZM2G113191 or GRMZM2G088208 or GRMZM2G414528 or GRMZM2G088208 or GRMZM2G113165 or GRMZM2G088208 or GRMZM2G113191 or GRMZM2G414528 or GRMZM2G113165 or GRMZM2G414528 or GRMZM2G113191 or GRMZM2G113165 or GRMZM2G113191.
- Cyanate + H+ + HCO3 -> Carbamate + CO2 in the q. carbamate hydro-lyase|cyanate hydratase |cyanate C-N-lyase, encoded by GRMZM2G134747.
- Carbamate -> CO2 + Ammonia in the q. carbamate hydro-lyase, encoded by GRMZM2G134747.
- H2O + CO2 -> Carbonic Acid in the d. carbonate hydro-lyase (carbon-dioxide-forming)|carbonic acid hydro-lyase (rev), encoded by GRMZM2G113191 or GRMZM2G113165 or GRMZM2G121878 or GRMZM2G145101 or GRMZM2G164182 or GRMZM2G087259 or GRMZM2G348512 or GRMZM2G009633 or GRMZM2G140885 or GRMZM2G094165 or GRMZM2G037177 or GRMZM2G046924 or GRMZM5G807267 or GRMZM2G024495 or GRMZM2G088208 or GRMZM2G414528.
- Carbonic Acid -> H2O + CO2 in the d. carbonate hydro-lyase (carbon-dioxide-forming)|carbonic acid hydro-lyase (fwd), encoded by GRMZM2G113191 or GRMZM2G113165 or GRMZM2G121878 or GRMZM2G145101 or GRMZM2G164182 or GRMZM2G087259 or GRMZM2G348512 or GRMZM2G009633 or GRMZM2G140885 or GRMZM2G094165 or GRMZM2G037177 or GRMZM2G046924 or GRMZM5G807267 or GRMZM2G024495 or GRMZM2G088208 or GRMZM2G414528.
- Nitrite + 6 H+ + 6 Reduced Ferredoxin -> 2 H2O + 6 Oxidized Ferredoxin + Ammonia in the compartment p. Ammonia ferredoxin oxidoreductase, encoded by GRMZM2G079381.
- Nitrite + 6 H+ + 6 Reduced Ferredoxin -> 2 H2O + Ammonia + 6 Oxidized Ferredoxin in the q. Ammonia ferredoxin oxidoreductase, encoded by GRMZM2G079381.
- FMNH2 + Ethylnitronate + Oxygen -> FMN + Nitrite + H2O + Acetald in the cytosol. ethylnitronate oxygen 2-oxidoreductase (nitrite-forming) (fwd), encoded by GRMZM2G048616.
- FMN + Nitrite + H2O + Acetald -> FMNH2 + Ethylnitronate + Oxygen in the cytosol. ethylnitronate oxygen 2-oxidoreductase (nitrite-forming) (rev), encoded by GRMZM2G048616.
- FMNH2 + Ethylnitronate + Oxygen -> FMN + Nitrite + H2O + Acetald in the d. ethylnitronate oxygen 2-oxidoreductase (nitrite-forming) (fwd), encoded by GRMZM2G048616.
- FMN + Nitrite + H2O + Acetald -> FMNH2 + Ethylnitronate + Oxygen in the d. ethylnitronate oxygen 2-oxidoreductase (nitrite-forming) (rev), encoded by GRMZM2G048616.
- Nitrile + 2 H2O -> Carboxylate + Ammonia in the compartment p. Nitrile aminohydrolase (fwd), encoded by GRMZM2G111225.
- Carboxylate + Ammonia -> Nitrile + 2 H2O in the compartment p. Nitrile aminohydrolase (rev), encoded by GRMZM2G111225.
- Nitrile + 2 H2O -> Ammonia + Carboxylate in the q. Nitrile aminohydrolase (fwd), encoded by GRMZM2G111225.
- Ammonia + Carboxylate -> Nitrile + 2 H2O in the q. Nitrile aminohydrolase (rev), encoded by GRMZM2G111225.
- H2O + NAD + Nitrite -> Nitrate + H+ + NADH in the compartment p. nitrite NAD+ oxidoreductase|NADH nitrate oxidoreductase (fwd), encoded by GRMZM2G076723.
- Nitrate + H+ + NADH -> H2O + NAD + Nitrite in the compartment p. nitrite NAD+ oxidoreductase|NADH nitrate oxidoreductase (rev), encoded by GRMZM2G076723.
- H2O + NAD + Nitrite -> Nitrate + NADH + H+ in the q. nitrite NAD+ oxidoreductase|NADH nitrate oxidoreductase (fwd), encoded by GRMZM2G076723.
- Nitrate + NADH + H+ -> H2O + NAD + Nitrite in the q. nitrite NAD+ oxidoreductase|NADH nitrate oxidoreductase (rev), encoded by GRMZM2G076723.

Genes: 196108, 400188, 391460, GRMZM2G079381, GRMZM2G134747, GRMZM2G475884, GRMZM2G122999, GRMZM2G159161, GRMZM2G040664, GRMZM2G344993, GRMZM2G316030, GRMZM2G026926, GRMZM2G009633, GRMZM2G140885, GRMZM2G094165, GRMZM2G145101, GRMZM2G037177, GRMZM2G087259, GRMZM2G164182, GRMZM2G046924, GRMZM2G348512, GRMZM2G121878, GRMZM5G807267, GRMZM2G024495, GRMZM2G088208, GRMZM2G414528, GRMZM2G113165, GRMZM2G113191, GRMZM2G048616, GRMZM2G111225, GRMZM2G076723